# L-Threonine Degradation to Methylglyoxal (SMP0484413)

Organism: Citrobacter freundii ATCC 8090 = MTCC 1658
Category: Metabolite Pathway / Metabolic
Propagated by homology from SMP0002118

## Summary
L-threonine is degrade into methylglyoxal (pyruvaldehyde) by first reacting with a NDA dependent threonine dehydrogenase resulting in the release of a hydrogen ion, an NADH and a 2-amino-3-oxobutanoate. The latter compound reacts spontaneously with a hydrogen ion resulting in the release of a carbon dioxide and a aminoacetone. The aminoacetone in turn reacts with an oxygen and a water molecule through an aminoacetone oxidase resulting in the release of a hydrogen peroxide, ammonium and a methylglyoxal which can then be incorporated in the methylglyoxal degradation pathways.